One subsystem of 53346.53 (emmamglass/PATHGENN), a genome-scale metabolic model of Enterococcus mundtii: 12 reactions and 5 genes.
The model file names no subsystems; reactions are grouped by the subsystem or pathway that their identifiers have in BiGG, VMH, KEGG or MetaCyc, so a group may be only a fragment of its pathway.
Gene identifiers with a prefix, such as emu:EMQU_0481, appear to be sequence matches in KEGG and can belong to other species.

- 3-Oxo-2-methylpropanoate + H2O + NAD <=> Methylmalonate + NADH + 2 H+ in the cytosol. (S)-Methylmalonate semialdehyde:NAD+ oxidoreductase (EC 1.2.1.3), encoded by emu:EMQU_0481.
- (2R)-3-hydroxy-2-methylpropanoate + NAD <=> (2S)-2-methyl-3-oxopropanoate + NADH + H+ in the cytosol. 3-Hydroxy-2-methylpropanoate:NAD+ oxidoreductase (EC 1.1.1.31, 1.1.1.35), encoded by emu:EMQU_0958.
- 2-Oxoglutarate + L-Valine <=> L-Glutamate + 3-Methyl-2-oxobutanoate in the cytosol. Valine Transaminase (EC 2.6.1.42, 2.6.1.6), encoded by emu:EMQU_1259.
- L-Isoleucine + 2-Oxoglutarate <=> L-Glutamate + 3MOP in the cytosol. Isoleucine Transaminase (EC 2.6.1.42), encoded by emu:EMQU_1259.
- L-Leucine + 2-Oxoglutarate <=> L-Glutamate + 4MOP in the cytosol. BRANCHED-CHAINAMINOTRANSFERLEU-RXN (EC 2.6.1.42, 2.6.1.6, 2.6.1.67), encoded by emu:EMQU_1259.
- 4MOP + TPP + H+ <=> 3-Methyl-1-hydroxybutyl-TPP + CO2 in the cytosol. 3-methyl-2-oxobutanoate dehydrogenase, 4-Methyl-2-oxopentanoate transforming (EC 1.2.4.4), encoded by vbs:EGM51_15505.
- 3MOP + TPP + H+ <=> 2-Methyl-1-hydroxybutyl-TPP + CO2 in the cytosol. 3-methyl-2-oxobutanoate dehydrogenase, 3-Methyl-2-oxopentanoate transforming (EC 1.2.4.4), encoded by vbs:EGM51_15505.
- TPP + H+ + 3-Methyl-2-oxobutanoate <=> CO2 + 2-Methyl-1-hydroxypropyl-TPP in the cytosol. 3-methyl-2-oxobutanoate dehydrogenase (EC 1.2.4.4), encoded by vbs:EGM51_15505.
- 2-Methyl-1-hydroxypropyl-TPP + Lipoamide <=> TPP + S-(2-Methylpropionyl)-dihydrolipoamide in the cytosol. 3-methyl-2-oxobutanoate dehydrogenase, 2-Methyl-1-hydroxypropyl-ThPP transforming (EC 1.2.4.4), encoded by vbs:EGM51_15505.
- Methacrylyl-CoA + H2O <=> (S)-3-Hydroxyisobutyryl-CoA in the cytosol. (S)-3-Hydroxyisobutyryl-CoA hydro-lyase (EC 4.2.1.17), encoded by dex:HWD60_13890.
- Dimethylacryloyl-CoA + H2O <=> 3-Hydroxyisovaleryl-CoA in the cytosol. Enoyl-Coa Hydratase, 3-Hydroxyisovaleryl-Coa Forming (EC 4.2.1.17), encoded by dex:HWD60_13890.
- 2-methyl-3-hydroxy-butyryl-CoA <=> Tiglyl-CoA + H2O in the cytosol. Unsaturated Acyl-Coa Hydratase (EC 4.2.1.17), encoded by dex:HWD60_13890.

Genes: vbs:EGM51_15505, emu:EMQU_0481, emu:EMQU_0958, emu:EMQU_1259, dex:HWD60_13890

Subsystem: Valine, leucine and isoleucine degradation